AGORA2 Enterococcus faecium E1007: genome-scale metabolic model of Enterococcus faecium E1007 (version 2.01)
AGORA2 reconstructs the metabolism of human-associated microbes: drafts from KBase/ModelSEED refined with the DEMETER pipeline (Heinken et al. 2023, PMID 36658342).

The model has 1074 reactions, 952 metabolites and 761 genes. Metabolites by compartment: cytosol 803, extracellular space 149.

Subsystems (reactions, genes):
- Exchange/demand reaction: 162, 113
- Transport, extracellular: 159, 193
- Glycerophospholipid metabolism: 112, 20
- Fatty acid synthesis: 101, 7
- Cell wall biosynthesis: 57, 25
- Nucleotide interconversion: 57, 36
- Glycolysis/gluconeogenesis: 29, 42
- Pentose phosphate pathway: 23, 22
- Pyrimidine synthesis: 22, 15
- Ubiquinone and other terpenoid-quinone biosynthesis: 19, 3
- Pyruvate metabolism: 18, 19
- Peptide metabolism: 18, 3
- Arginine and proline metabolism: 13, 13
- Methionine and cysteine metabolism: 12, 17
- Terpenoid backbone biosynthesis: 12, 5
- Pentose and glucuronate interconversions: 11, 12
- Aminosugar metabolism: 11, 13
- Purine synthesis: 11, 12
- Phenylalanine metabolism: 11, 12
- Folate metabolism: 11, 12
- Fructose and mannose metabolism: 11, 14
- Galactose metabolism: 10, 14
- NAD metabolism: 10, 8
- CoA synthesis: 9, 9
- Glycine, serine, alanine, and threonine metabolism: 9, 9
- Starch and sucrose metabolism: 9, 12
- Lysine metabolism: 7, 6
- Purine catabolism: 7, 6
- Valine, leucine, and isoleucine metabolism: 7, 4
- Pyrimidine catabolism: 7, 8
- Vitamin B12 metabolism: 6, 0
- Alanine and aspartate metabolism: 6, 7
- Reactions with no subsystem: 6, 6
- Plant polysaccharide degradation: 6, 3
- Tyrosine metabolism: 5, 6
- Glutamate metabolism: 5, 5
- Squalene and cholesterol synthesis: 5, 5
- Citric acid cycle: 5, 5
- Thiamine metabolism: 5, 7
- Propanoate metabolism: 4, 5
- Nucleotide salvage pathway: 4, 4
- Glutathione metabolism: 4, 5
- Drug metabolism: 4, 3
- Cholesterol metabolism: 4, 4
- Vitamin B6 metabolism: 4, 5
- Vitamin B2 metabolism: 4, 6
- Bile acid metabolism: 4, 1
- Glyoxylate and dicarboxylate metabolism: 3, 2
- Inositol phosphate metabolism: 3, 1
- ROS detoxification: 3, 3
- Benzoate degradation: 2, 2
- Butanoate metabolism: 2, 1
- Fatty acid oxidation: 2, 4
- Nucleotide sugar metabolism: 2, 3
- Urea cycle: 2, 1
- Lipopolysaccharide biosynthesis: 2, 2
- Others: 2, 5
- Phosphonate and phosphinate metabolism: 1, 1
- Ascorbate and aldarate metabolism: 1, 1
- Biotin metabolism: 1, 3
- Heme synthesis: 1, 1
- Heparan sulfate degradation: 1, 3
- tRNA Charging: 1, 1
- Miscellaneous: 1, 0
- Histidine metabolism: 1, 2
- Selenoamino acid metabolism: 1, 1
- Biosynthesis of siderophore group nonribosomal peptides: 1, 2
- Aminophosphonate metabolism: 1, 1
- Oxidative phosphorylation: 1, 1
- Lipoate metabolism: 1, 1
- Sulfur metabolism: 1, 2
- Unassigned: 1, 2